One subsystem of Path2Models BMID000000141007, a genome-scale metabolic model of Bradyrhizobium sp. (strain ORS278): 29 reactions and 58 genes.
The model assigns no subsystems; reactions are grouped by the KEGG pathway of their KEGG reaction, so a group may be only a fragment of its pathway. Arrows are two-way because the pipeline did not curate directions.

1. succinyl-CoA:acetoacetate CoA-transferase, EC 2.8.3.5
   acetoacetate + succinyl-CoA(5-) <=> acetoacetyl-CoA(4-) + succinate(2-)  (intracellular)
   Genes: BRADO1223 or BRADO1224

2. Acetyl-CoA:acetyl-CoA C-acetyltransferase, EC 2.3.1.16, 2.3.1.9
   CoA + acetoacetyl-CoA(4-) <=> 2 acetyl-CoA(4-)  (intracellular)
   Genes: BRADO0562 or BRADO0929 or BRADO0983 or BRADO2393 or BRADO2565 or BRADO3110 or BRADO3134 or BRADO4314 or BRADO6724

3. (S)-3-hydroxy-3-methylglutaryl-CoA acetoacetate-lyase (acetyl-CoA-forming), EC 4.1.3.4
   acetoacetate + acetyl-CoA(4-) <=> (3S)-3-hydroxy-3-methylglutaryl-CoA(5-)  (intracellular)
   Genes: BRADO3681

4. 3-Methylcrotonoyl-CoA:carbon-dioxide ligase (ADP-forming), EC 6.4.1.4
   H(+) + ADP + phosphate + 3-methylglutaconyl-CoA <=> ATP + 3-methylbut-2-enoyl-CoA + bicarbonate  (intracellular)
   Genes: BRADO3679 or BRADO3680

5. Propanoyl-CoA:carbon-dioxide ligase (ADP-forming), EC 6.4.1.3
   H(+) + (S)-methylmalonyl-CoA(5-) + ADP + phosphate <=> ATP + bicarbonate + propionyl-CoA(4-)  (intracellular)
   Genes: BRADO3249 or BRADO4331

6. (S)-Methylmalonate semialdehyde:NAD+ oxidoreductase (CoA-propanoylating), EC 1.2.1.27
   CoA + NAD(+) + (S)-methylmalonate semialdehyde <=> NADH(2-) + CO(2) + propionyl-CoA(4-)  (intracellular)
   Genes: BRADO3137

7. R07603, EC 1.2.4.4
   2 H(+) + (S)-3-methyl-2-oxovalerate + Thiamine diphosphate <=> CO(2) + 2-Methyl-1-hydroxybutyl-TPP  (intracellular)
   Genes: BRADO0409 or BRADO4083

8. R07604, EC 1.2.4.4
   H(+) + [Dihydrolipoyllysine-residue (2-methylpropanoyl)transferase] S-(2-methylbutanoyl)dihydrolipoyllysine + Thiamine diphosphate <=> 2-Methyl-1-hydroxybutyl-TPP + Enzyme N6-(lipoyl)lysine  (intracellular)
   Genes: BRADO0409 or BRADO4083

9. enzyme N6-(dihydrolipoyl)lysine:NAD+ oxidoreductase, EC 1.8.1.4
   H(+) + NADH(2-) + Enzyme N6-(lipoyl)lysine <=> dihydrolipoylprotein + NAD(+)  (intracellular)
   Genes: BRADO0409 or BRADO4083 or BRADO0406 or BRADO0407 or BRADO5801 or BRADO5802 or BRADO2485 or BRADO4084 or BRADO4086 or BRADO4087

10. (S)-2-methylbutanoyl-CoA:enzyme N6-(dihydrolipoyl)lysine S-(2-methylbutanoyl)transferase, EC 2.3.1.168
   dihydrolipoylprotein + 2-methylbutanoyl-CoA <=> CoA + [Dihydrolipoyllysine-residue (2-methylpropanoyl)transferase] S-(2-methylbutanoyl)dihydrolipoyllysine  (intracellular)
   Genes: BRADO0409 or BRADO4083

11. 3-Hydroxy-2-methylpropanoate:NAD+ oxidoreductase, EC 1.1.1.31, 1.1.1.35
   3-hydroxy-2-isobutyrate + NAD(+) <=> H(+) + NADH(2-) + (S)-methylmalonate semialdehyde  (intracellular)
   Genes: BRADO6723 or BRADO2551 or BRADO3016 or BRADO3140 or BRADO4737 or BRADO5847 or BRADO6607

12. (S)-Methylmalonate semialdehyde:NAD+ oxidoreductase, EC 1.2.1.3
   H2O + NAD(+) + (S)-methylmalonate semialdehyde <=> 2 H(+) + NADH(2-) + methylmalonate(2-)  (intracellular)
   Genes: BRADO1387 or BRADO1563 or BRADO2102 or BRADO2486 or BRADO5849

13. (2S,3S)-3-hydroxy-2-methylbutanoyl-CoA:NAD+ oxidoreductase, EC 1.1.1.178, 1.1.1.35
   H(+) + NADH(2-) + 2-methylacetoacetyl-CoA(4-) <=> (2S,3S)-3-hydroxy-2-methylbutanoyl-CoA(4-) + NAD(+)  (intracellular)
   Genes: BRADO6723

14. (2S,3S)-3-Hydroxy-2-methylbutanoyl-CoA hydro-liase, EC 4.2.1.17
   H2O + 2-methylbut-2-enoyl-CoA <=> (2S,3S)-3-hydroxy-2-methylbutanoyl-CoA(4-)  (intracellular)
   Genes: BRADO2663 or BRADO3139 or BRADO6723

15. L-leucine:NAD+ oxidoreductase (deaminating), EC 1.4.1.9
   H(+) + NADH(2-) + NH4(+) + 4-methyl-2-oxopentanoate <=> L-leucine zwitterion + H2O + NAD(+)  (intracellular)
   Genes: BRADO6039 or BRADO6909

16. L-Leucine:2-oxoglutarate aminotransferase, EC 2.6.1.42, 2.6.1.6, 2.6.1.67
   4-methyl-2-oxopentanoate + L-glutamate <=> L-leucine zwitterion + 2-oxoglutarate  (intracellular)
   Genes: BRADO6039 or BRADO6909

17. L-Valine:2-oxoglutarate aminotransferase, EC 2.6.1.42, 2.6.1.6
   3-methyl-2-oxobutanoate + L-glutamate <=> L-valine zwitterion + 2-oxoglutarate  (intracellular)
   Genes: BRADO6039 or BRADO6909

18. L-Isoleucine:2-oxoglutarate aminotransferase, EC 2.6.1.42, 2.6.1.67
   2-oxoglutarate + L-isoleucine zwitterion <=> (S)-3-methyl-2-oxovalerate + L-glutamate  (intracellular)
   Genes: BRADO6039 or BRADO6909

19. L-Isoleucine:oxygen oxidoreductase (deaminating), EC 1.4.3.2
   H2O + L-isoleucine zwitterion + dioxygen <=> NH4(+) + hydrogen peroxide + (S)-3-methyl-2-oxovalerate  (intracellular)
   Genes: BRADO6039 or BRADO6909

20. L-Valine:NAD+ oxidoreductase(deaminating), EC 1.4.1.23, 1.4.1.9
   H(+) + NADH(2-) + NH4(+) + 3-methyl-2-oxobutanoate <=> L-valine zwitterion + H2O + NAD(+)  (intracellular)
   Genes: BRADO6039 or BRADO6909

21. L-3-amino-isobutanoate:2-oxoglutarate aminotransferase, EC 2.6.1.22
   2-oxoglutarate + (S)-3-aminoisobutyric acid zwitterion <=> L-glutamate + (S)-methylmalonate semialdehyde  (intracellular)
   Genes: BRADO3420

22. L-Alanine:3-oxopropanoate aminotransferase, EC 2.6.1.18
   L-alanine zwitterion + (S)-methylmalonate semialdehyde <=> (S)-3-aminoisobutyric acid zwitterion + pyruvate  (intracellular)
   Genes: BRADO2614 or BRADO6061

23. 3-Hydroxyisopentyl-CoA hydro-lyase, EC 4.2.1.17
   H2O + 3-methylbut-2-enoyl-CoA <=> 3-hydroxyisovaleryl-CoA  (intracellular)
   Genes: BRADO2663 or BRADO3139 or BRADO6723

24. 3-methylbutanoyl-CoA:(acceptor) 2,3-oxidoreductase, EC 1.3.8.4, 1.3.8.7, 1.3.99.10, 1.3.99.3
   H(+) + isovaleryl-CoA + FAD <=> H(+) + FADH2 + 3-methylbut-2-enoyl-CoA  (intracellular)
   Genes: BRADO1447 or BRADO3035 or BRADO0653 or BRADO3126 or BRADO6881 or BRADO6906 or BRADO7111

25. (R)-Methylmalonyl-CoA CoA-carbonylmutase, EC 5.4.99.2
   succinyl-CoA(5-) <=> (R)-methylmalonyl-CoA(5-)  (intracellular)
   Genes: BRADO2679 or BRADO2682

26. Methylmalonyl-CoA epimerase, EC 5.1.99.1
   (R)-methylmalonyl-CoA(5-) <=> (S)-methylmalonyl-CoA(5-)  (intracellular)
   Genes: BRADO4168

27. (S)-3-Hydroxyisobutyryl-CoA hydro-lyase, EC 4.2.1.17
   H2O + methacrylyl-CoA <=> (S)-3-hydroxyisobutyryl-CoA  (intracellular)
   Genes: BRADO2663 or BRADO3139 or BRADO6723

28. 2-methylpropanoyl-CoA:(acceptor) 2,3-oxidoreductase, EC 1.3.8.1, 1.3.8.7, 1.3.99.-, 1.3.99.12
   AH2 + methacrylyl-CoA <=> isobutyryl-CoA + an oxidized electron acceptor  (intracellular)
   Genes: BRADO0653 or BRADO3126 or BRADO6881 or BRADO6906 or BRADO7111 or BRADO2179 or BRADO2575 or BRADO3035

29. (S)-2-methylbutanoyl-CoA:acceptor 2,3-oxidoreductase, EC 1.3.8.1, 1.3.8.7, 1.3.99.12, 1.3.99.2, 1.3.99.3
   AH2 + 2-methylbut-2-enoyl-CoA <=> 2-methylbutanoyl-CoA + an oxidized electron acceptor  (intracellular)
   Genes: BRADO0653 or BRADO3126 or BRADO6881 or BRADO6906 or BRADO7111 or BRADO2179 or BRADO2575 or BRADO3035

Subsystem: Valine, leucine and isoleucine degradation